all_models_refined (auz107/DS_Lab): GlycolysisGluconeogenesis
Organism: Dehalococcoides mccartyi
14 reactions and 14 genes.

- D Fructose 1 6 bisphosphate <-> Dihydroxyacetone phosphate + Glyceraldehyde 3 phosphate in the cytosol. fructose bisphosphate aldolase (EC 4.1.2.13), encoded by 354.
- Dihydroxyacetone phosphate <-> Glyceraldehyde 3 phosphate in the cytosol. triose phosphate isomerase (EC 5.3.1.1), encoded by 192.
- Glyceraldehyde 3 phosphate + NAD+ + Phosphate <-> 3 Phospho D glyceroyl phosphate + H + Nicotinamide adenine dinucleotide reduced in the cytosol. glyceraldehyde 3 phosphate dehydrogenase NAD (EC 1.2.1.12, 1.2.1.59), encoded by 143.
- 3 Phospho D glyceroyl phosphate + ADP <-> 3 Phospho D glycerate + ATP in the cytosol. phosphoglycerate kinase (EC 2.7.2.3), encoded by 194.
- 3 Phospho D glycerate <-> D Glycerate 2 phosphate in the cytosol. phosphoglycerate mutase (EC 5.4.2.1, 5.4.2.11, 5.4.2.12), encoded by 372 or (408 or 193).
- D Glycerate 2 phosphate <-> H2O + Phosphoenolpyruvate in the cytosol. enolase (EC 4.2.1.11), encoded by 144.
- ADP + H + Phosphoenolpyruvate -> ATP + Pyruvate in the cytosol. pyruvate kinase (EC 2.7.1.40), encoded by 129.
- L Lactate + NAD+ <-> H + Nicotinamide adenine dinucleotide reduced + Pyruvate in the cytosol. L lactate dehydrogenase (EC 1.1.1.27), encoded by 96.
- CoA + NAD+ + Pyruvate -> Acetyl CoA + CO2 + Nicotinamide adenine dinucleotide reduced in the cytosol. pyruvate dehydrogenase (EC 1.2.1, 1.2.1.51, 1.2.4.1), encoded by 183.
- ATP + Phosphate + Pyruvate -> AMP + H + Phosphoenolpyruvate + Diphosphate in the cytosol. pyruvate phosphate dikinase (EC 2.7.9.1), encoded by 129.
- ATP + H2O + Pyruvate -> AMP + 2 H + Phosphoenolpyruvate + Phosphate in the cytosol. phosphoenolpyruvate synthase (EC 2.7.9.2), encoded by 129.
- D Fructose 1 6 bisphosphate + H2O -> D Fructose 6 phosphate + Phosphate in the cytosol. fructose bisphosphatase (EC 3.1.3.11), encoded by 327.
- D Glucose 6 phosphate <-> D Fructose 6 phosphate in the cytosol. glucose 6 phosphate isomerase (EC 5.3.1.9), encoded by 113.
- ATP + D Glucose -> ADP + D Glucose 6 phosphate + H in the cytosol. hexokinase D glucoseATP (EC 2.7.1.1, 2.7.1.2), encoded by 13.

Genes: 144, 354, 327, 143, 13, 96, 183, 113, 194, 372, 408, 193, 129, 192